AGORA2 Escherichia coli DEC2E: Purine catabolism
Organism: Escherichia coli DEC2E
17 reactions and 28 genes.

1. 5aizc decarboxylase (5AIZCDC), EC 4.1.1.21
   5-amino-1-(5-phospho-D-ribosyl)imidazole-4-carboxylate + H+ -> 5-amino-1-(5-phospho-D-ribosyl)imidazole + CO2  (cytosol)
   Genes: (BD19_RS21175 and BD19_RS21170) or BD19_RS21175 or BD19_RS21170

2. 5-Hydroxyisourate amidohydrolase (5HISAH)
   5-Hydroxyisourate + H2O <-> 5-Hydroxy-2-oxo-4-ureido-2,5-dihydro-1H-imidazole-5-carboxylate + H+  (cytosol)
   Genes: BD19_RS18380 or WP_000126543.1

3. Adenosine Deaminase (ADA), EC 3.5.4.4
   Adenosine + H2O + H+ -> Inosine + Ammonium  (cytosol)
   Genes: WP_000567515.1 or BD19_RS15810

4. Purine-Nucleoside Phosphorylase (Inosine) (PUNP5), EC 2.4.2.1, 2.4.2.15
   Inosine + phosphate <-> Hypoxanthine + alpha-D-Ribose 1-phosphate  (cytosol)
   Genes: BD19_RS23645 or BD19_RS11190 or (WP_000224879.1 or WP_000283878.1)

5. Purine-Nucleoside Phosphorylase (Deoxyinosine) (PUNP6), EC 2.4.2.1, 2.4.2.4
   Deoxyinosine + phosphate <-> 2-Deoxy-D-ribose 1-phosphate + Hypoxanthine  (cytosol)
   Genes: BD19_RS23645 or BD19_RS11190 or (WP_000283878.1 or WP_000224879.1)

6. Purine-Nucleoside Phosphorylase (Deoxyadenosine) (PUNP2), EC 2.4.2.1
   2-deoxyadenosine + phosphate <-> 2-Deoxy-D-ribose 1-phosphate + Adenine  (cytosol)
   Genes: BD19_RS23645 or BD19_RS11190 or (WP_000224879.1 or WP_000283878.1)

7. Purine-Nucleoside Phosphorylase (Deoxyguanosine) (PUNP4), EC 2.4.2.1, 2.4.2.4
   Deoxyguanosine + phosphate <-> 2-Deoxy-D-ribose 1-phosphate + Guanine  (cytosol)
   Genes: BD19_RS23645 or BD19_RS11190 or (WP_000283878.1 or WP_000224879.1)

8. Guanine Deaminase (GUAD), EC 3.5.4.3
   Guanine + H2O + H+ -> Ammonium + Xanthine  (cytosol)
   Genes: (WP_001339300.1 or BD19_RS08935) or (WP_000567515.1 or BD19_RS15810)

9. Xanthine phosphoribosyltransferase, reversible (XPPTr), EC 2.4.2.22, 2.4.2.8
   Diphosphate + Xanthosine 5-phosphate <-> 5-Phospho-alpha-D-ribose 1-diphosphate + Xanthine  (cytosol)
   Genes: BD19_RS22960 or BD19_RS22300 or WP_001291991.1

10. Xanthine:NAD+ Oxidoreductase (r0502), EC 1.17.1.4
   H2O + NAD+ + Xanthine -> H+ + NADH + Urate  (cytosol)
   Genes: BD19_RS09020 and BD19_RS09015 and BD19_RS09010

11. Purine-Nucleoside Phosphorylase (Guanosine) (PUNP3), EC 2.4.2.1, 2.4.2.15
   Guanosine + phosphate <-> Guanine + alpha-D-Ribose 1-phosphate  (cytosol)
   Genes: BD19_RS23645 or BD19_RS11190 or (WP_000283878.1 or WP_000224879.1)

12. Purine nucleoside:orthophosphate ribosyltransferase (PNSDOPRT)
   Nebularine + phosphate <-> Purine + alpha-D-Ribose 1-phosphate  (cytosol)
   Genes: WP_000283878.1 or WP_000224879.1

13. adenosine hydrolase (ADNUC), EC 3.2.2.8
   Adenosine + H2O -> Adenine + D-ribose  (cytosol)
   Genes: BD19_RS12305 or BD19_RS23430

14. allantoinase (ALLTN), EC 3.5.2.5
   Allantoin + H2O -> allantoate + H+  (cytosol)
   Genes: BD19_RS21225

15. 5-Nucleotidase (IMP) (NTD11), EC 3.1.3.5, 3.1.3.99
   H2O + IMP -> Inosine + phosphate  (cytosol)
   Genes: BD19_RS02835 or BD19_RS21375 or BD19_RS02850 or BD19_RS02845

16. ureidoglycolate dehydrogenase (URDGLYCD), EC 1.1.1.154
   NAD+ + (-)-Ureidoglycolate -> H+ + NADH + Oxalureate  (cytosol)
   Genes: (WP_000703882.1 or WP_000214546.1 or BD19_RS21200) or (WP_000214546.1 or WP_000703882.1 or BD19_RS21200)

17. (S)-urdglyc[c]:nad[c]P+ oxidoreductase (URDGLYCR), EC 1.1.1.154
   NADP+ + (-)-Ureidoglycolate <-> H+ + NADPH + Oxalureate  (cytosol)
   Genes: (BD19_RS21200 or WP_000703882.1 or WP_000214546.1) or (BD19_RS21200 or WP_000214546.1 or WP_000703882.1)

Genes: BD19_RS21175, BD19_RS21170, BD19_RS18380, WP_000126543.1, WP_000567515.1, BD19_RS15810, BD19_RS12305, BD19_RS23430, BD19_RS21225, WP_001339300.1, BD19_RS08935, BD19_RS02835, BD19_RS21375, BD19_RS02850, BD19_RS02845, WP_000283878.1, WP_000224879.1, BD19_RS23645, BD19_RS11190, WP_000703882.1, WP_000214546.1, BD19_RS21200, BD19_RS22960, BD19_RS22300, WP_001291991.1, BD19_RS09020, BD19_RS09015, BD19_RS09010